Path2Models BMID000000142118: Streptomycin biosynthesis
Organism: Sinorhizobium meliloti GR4
9 reactions and 18 genes.
The model assigns no subsystems; reactions are grouped by the KEGG pathway of their KEGG reaction, so a group may be only a fragment of its pathway. Arrows are two-way because the pipeline did not curate directions.

- H(+) + beta-D-glucose 6-phosphate(2-) + ADP <=> ATP + D-glucopyranose in the intracellular. ATP:D-glucose 6-phosphotransferase (EC 2.7.1.1, 2.7.1.2), encoded by C770_GR4Chr0165. KEGG R00299.
- beta-D-glucose 6-phosphate(2-) <=> 1D-myo-inositol 3-phosphate(2-) in the intracellular. 1D-myo-inositol-3-phosphate lyase (isomerizing) (EC 5.5.1.4), encoded by C770_RS32460. KEGG R07324.
- H2O + 1D-myo-inositol 3-phosphate(2-) <=> myo-inositol + phosphate in the intracellular. 1D-myo-Inositol 3-phosphate phosphohydrolase (EC 3.1.3.25), encoded by C770_GR4Chr0805 or C770_GR4Chr2904 or C770_RS31905 or C770_RS32870 or C770_RS32935. KEGG R01187.
- H(+) + NADH(2-) + 2,4,6/3,5-pentahydroxycyclohexanone <=> myo-inositol + NAD(+) in the intracellular. myo-Inositol:NAD+ 2-oxidoreductase (EC 1.1.1.18), encoded by C770_RS20690 or C770_RS27690. KEGG R01183.
- H(+) + dTDP-4-dehydro-6-deoxy-L-mannose(2-) + NADPH <=> NADP(+) + dTDP-6-deoxy-beta-L-mannose in the intracellular. dTDP-6-deoxy-L-talose:NADP+ 4-oxidoreductase (EC 1.1.1.133, 1.1.1.134), encoded by C770_RS29105. KEGG R02776, R02777.
- dTDP-4-dehydro-6-deoxy-L-mannose(2-) <=> dTDP-4-dehydro-6-deoxy-alpha-D-glucose in the intracellular. dTDP-4-dehydro-6-deoxy-D-glucose 3,5-epimerase (EC 5.1.3.13), encoded by C770_RS27510 or C770_RS29115. KEGG R06514.
- H2O + dTDP-4-dehydro-6-deoxy-alpha-D-glucose <=> dTDP-alpha-D-glucose in the intracellular. dTDPglucose 4,6-hydro-lyase (EC 4.2.1.46), encoded by C770_RS29110 or C770_RS31495 or C770_RS32510. KEGG R06513.
- H(+) + diphosphate(3-) + dTDP-alpha-D-glucose <=> H(+) + dTTP(3-) + alpha-D-glucose 1-phosphate(2-) in the intracellular. dTTP:alpha-D-glucose-1-phosphate thymidylyltransferase (EC 2.7.7.24, 2.7.7.33), encoded by C770_RS29120. KEGG R02328.
- beta-D-glucose 6-phosphate(2-) <=> alpha-D-glucose 1-phosphate(2-) in the intracellular. alpha-D-Glucose 1-phosphate 1,6-phosphomutase (EC 5.4.2.2, 5.4.2.5), encoded by C770_GR4Chr2974 or C770_RS30265. KEGG R08639.